One carbon pool by folate in Methylobacterium nodulans (strain ORS2060 / LMG 21967)
Subsystem of Path2Models BMID000000141570, a genome-scale metabolic model of Methylobacterium nodulans (strain ORS2060 / LMG 21967). It holds 27 reactions and 32 genes.
The model assigns no subsystems; reactions are grouped by the KEGG pathway of their KEGG reaction, so a group may be only a fragment of its pathway. Arrows are two-way because the pipeline did not curate directions.

- (6R)-5,10-methylenetetrahydrofolate + dUMP <=> dTMP + dihydrofolate(2-) in the intracellular. 5,10-Methylenetetrahydrofolate:dUMP C-methyltransferase (EC 2.1.1.45), encoded by Mnod_0699 or MetaCyc_GCZK_707_MONOMER.
- H(+) + NADH(2-) + dihydrofolate(2-) <=> (6S)-5,6,7,8-tetrahydrofolate + NAD(+) in the intracellular. 5,6,7,8-tetrahydrofolate:NAD+ oxidoreductase (EC 1.5.1.3), encoded by Mnod_0700 or Mnod_4627.
- H(+) + NADH(2-) + folate <=> dihydrofolate(2-) + NAD(+) in the intracellular. dihydrofolate:NAD+ oxidoreductase (EC 1.5.1.3), encoded by Mnod_0700 or Mnod_4627.
- H(+) + dihydrofolate(2-) + NADPH <=> NADP(+) + (6S)-5,6,7,8-tetrahydrofolate in the intracellular. 5,6,7,8-tetrahydrofolate:NADP+ oxidoreductase (EC 1.5.1.3), encoded by Mnod_0700 or Mnod_4627 or MetaCyc_GCZK_4672_MONOMER or MetaCyc_GCZK_708_MONOMER.
- H(+) + NADPH + folate <=> dihydrofolate(2-) + NADP(+) in the intracellular. dihydrofolate:NADP+ oxidoreductase (EC 1.5.1.3), encoded by Mnod_0700 or Mnod_4627.
- H(+) + (6R)-5,10-methylenetetrahydrofolate + NADPH <=> 5-methyltetrahydrofolate(2-) + NADP(+) in the intracellular. 5-methyltetrahydrofolate:NADP+ oxidoreductase (EC 1.5.1.20, 1.7.99.5), encoded by Mnod_4919.
- L-methionine zwitterion + (6S)-5,6,7,8-tetrahydrofolate <=> homocysteine zwitterion + 5-methyltetrahydrofolate(2-) in the intracellular. 5-Methyltetrahydrofolate:L-homocysteine S-methyltransferase (EC 2.1.1.13, 2.1.1.14), encoded by Mnod_4918 or MetaCyc_GCZK_4970_MONOMER.
- H(+) + NADH(2-) + (6R)-5,10-methylenetetrahydrofolate <=> 5-methyltetrahydrofolate(2-) + NAD(+) in the intracellular. 5-methyltetrahydrofolate:NAD+ oxidoreductase (EC 1.5.1.20), encoded by Mnod_4919 or MetaCyc_GCZK_4971_MONOMER.
- 2 H(+) + 2 reduced ferredoxin + (6R)-5,10-methylenetetrahydrofolate <=> 2 oxidized ferredoxin + 5-methyltetrahydrofolate(2-) in the intracellular. 5-methyltetrahydrofolate:ferredoxin oxidoreductase (EC 1.5.7.1), encoded by Mnod_4919.
- H(+) + 5-methyltetrahydrofolate(2-) + dimethyl sulfide <=> trimethylsulfonium + (6S)-5,6,7,8-tetrahydrofolate in the intracellular. Trimethylsulfonium:tetrahydrofolate N-methyltransferase (EC 2.1.1.19), no gene assigned.
- H(+) + N(2)-formyl-N(1)-(5-phospho-D-ribosyl)glycinamide(2-) + (6S)-5,6,7,8-tetrahydrofolate <=> 10-formyltetrahydrofolate(2-) + N(1)-(5-phospho-D-ribosyl)glycinamide(1-) in the intracellular. 10-Formyltetrahydrofolate:5'-phosphoribosylglycinamide formyltransferase (EC 2.1.2.2), encoded by Mnod_5548 or Mnod_4459 or Mnod_5222 or MetaCyc_GCZK_5606_MONOMER.
- 10-formyltetrahydrofolate(2-) + 5-amino-1-(5-phospho-D-ribosyl)imidazole-4-carboxamide(2-) <=> 5-formamido-1-(5-phospho-D-ribosyl)imidazole-4-carboxamide(2-) + (6S)-5,6,7,8-tetrahydrofolate in the intracellular. 10-Formyltetrahydrofolate:5'-phosphoribosyl-5-amino-4-imidazolecarboxamide formyltransferase (EC 2.1.2.3), encoded by Mnod_5222 or Mnod_4459 or Mnod_5548 or MetaCyc_GCZK_5276_MONOMER.
- (6R)-5,10-methylenetetrahydrofolate + H2O + glycine <=> L-serine + (6S)-5,6,7,8-tetrahydrofolate in the intracellular. 5,10-Methylenetetrahydrofolate:glycine hydroxymethyltransferase (EC 2.1.2.1), encoded by Mnod_3404 or Mnod_5297 or Mnod_8588 or Mnod_6035 or MetaCyc_GCZK_3431_MONOMER or MetaCyc_GCZK_5351_MONOMER or MetaCyc_GCZK_5929_MONOMER or MetaCyc_GCZK_8102_MONOMER.
- NH4(+) + dihydrolipoylprotein + (6R)-5,10-methylenetetrahydrofolate <=> (6S)-5,6,7,8-tetrahydrofolate + S(8)-aminomethyldihydrolipoylprotein in the intracellular. S-aminomethyldihydrolipoylprotein:(6S)-tetrahydrofolate aminomethyltransferase (ammonia-forming) (EC 2.1.2.10), encoded by Mnod_6035 or Mnod_3404 or Mnod_5297 or Mnod_8588.
- H2O + N(1)-(5-phospho-D-ribosyl)glycinamide(1-) + (6R)-5,10-methenyltetrahydrofolate <=> 2 H(+) + N(2)-formyl-N(1)-(5-phospho-D-ribosyl)glycinamide(2-) + (6S)-5,6,7,8-tetrahydrofolate in the intracellular. R04326 (EC 2.1.2.2), encoded by Mnod_5548.
- (6S)-5,6,7,8-tetrahydrofolate + N-formylmethionyl-tRNA(fMet) <=> 10-formyltetrahydrofolate(2-) + Met-tRNA(Met) in the intracellular. 10-Formyltetrahydrofolate:L-methionyl-tRNA N-formyltransferase (EC 2.1.2.9), encoded by Mnod_1761 or Mnod_4748 or Mnod_4822.
- ATP + formate + (6S)-5,6,7,8-tetrahydrofolate <=> 10-formyltetrahydrofolate(2-) + ADP + phosphate in the intracellular. Formate:tetrahydrofolate ligase (ADP-forming) (EC 3.5.4.9, 6.3.4.3), encoded by Mnod_4459 or Mnod_5222 or Mnod_5548 or MetaCyc_GCZK_4504_MONOMER.
- H2O + 10-formyltetrahydrofolate(2-) <=> H(+) + formate + (6S)-5,6,7,8-tetrahydrofolate in the intracellular. 10-Formyltetrahydrofolate amidohydrolase (EC 3.5.1.10), no gene assigned.
- 2 H(+) + 2 NADH(2-) + folate <=> (6S)-5,6,7,8-tetrahydrofolate + 2 NAD(+) in the intracellular. 5,6,7,8-tetrahydrofolate:NAD+ oxidoreductase (EC 1.5.1.3), encoded by Mnod_0700 or Mnod_4627.
- (6R)-5,10-methylenetetrahydrofolate + NAD(+) <=> NADH(2-) + (6R)-5,10-methenyltetrahydrofolate in the intracellular. 5,10-methylenetetrahydrofolate:NAD+ oxidoreductase (EC 1.5.1.15, 1.5.1.5), no gene assigned.
- H(+) + ATP + 5-Formyltetrahydrofolate <=> H(+) + (6R)-5,10-methenyltetrahydrofolate + ADP + phosphate in the intracellular. 5-Formyltetrahydrofolate cyclo-ligase (ADP-forming) (EC 6.3.3.2), encoded by Mnod_4544 or Mnod_4863.
- H2O + (6R)-5,10-methenyltetrahydrofolate <=> H(+) + 5-Formyltetrahydrofolate in the intracellular. S-Aminomethyldihydrolipoylprotein:(6S)-tetrahydrofolate aminomethyltransferase (ammonia-forming) (EC 2.1.2.10), encoded by Mnod_6035.
- H2O + (6R)-5,10-methenyltetrahydrofolate <=> H(+) + 10-formyltetrahydrofolate(2-) in the intracellular. 5,10-Methenyltetrahydrofolate 5-hydrolase (decyclizing) (EC 3.5.4.9, 6.3.4.3), encoded by MetaCyc_GCZK_7198_MONOMER or MetaCyc_GCZK_4504_MONOMER.
- (6R)-5,10-methylenetetrahydrofolate + NADP(+) <=> (6R)-5,10-methenyltetrahydrofolate + NADPH in the intracellular. 5,10-methylenetetrahydrofolate:NADP+ oxidoreductase (EC 1.5.1.5), encoded by MetaCyc_GCZK_7197_MONOMER.
- 2 H(+) + 2 NADPH + folate <=> 2 NADP(+) + (6S)-5,6,7,8-tetrahydrofolate in the intracellular. 5,6,7,8-tetrahydrofolate:NADP+ oxidoreductase (EC 1.5.1.3), encoded by Mnod_0700 or Mnod_4627.
- L-glutamate + 5-formimidoyltetrahydrofolate(2-) <=> N-formimidoyl-L-glutamate(1-) + (6S)-5,6,7,8-tetrahydrofolate in the intracellular. 5-Formiminotetrahydrofolate:L-glutamate N-formiminotransferase (EC 2.1.2.5, 4.3.1.4), encoded by Mnod_1037.
- D-alanine zwitterion + (6R)-5,10-methylenetetrahydrofolate + H2O <=> 2-methylserine zwitterion + (6S)-5,6,7,8-tetrahydrofolate in the intracellular. 5,10-Methylenetetrahydrofolate:D-alanine 2-hydroxymethyltransferase (EC 2.1.2.7), encoded by Mnod_3404 or Mnod_5297 or Mnod_6035 or Mnod_8588.

Genes: Mnod_5548, Mnod_4459, Mnod_5222, MetaCyc_GCZK_5606_MONOMER, MetaCyc_GCZK_5276_MONOMER, Mnod_0699, MetaCyc_GCZK_707_MONOMER, Mnod_3404, Mnod_5297, Mnod_8588, Mnod_6035, MetaCyc_GCZK_3431_MONOMER, MetaCyc_GCZK_5351_MONOMER, MetaCyc_GCZK_5929_MONOMER, MetaCyc_GCZK_8102_MONOMER, Mnod_4918, MetaCyc_GCZK_4970_MONOMER, Mnod_0700, Mnod_4627, MetaCyc_GCZK_4672_MONOMER, MetaCyc_GCZK_708_MONOMER, Mnod_4919, MetaCyc_GCZK_4971_MONOMER, Mnod_4544, Mnod_4863, Mnod_1761, Mnod_4748, Mnod_4822, MetaCyc_GCZK_4504_MONOMER, Mnod_1037, MetaCyc_GCZK_7198_MONOMER, MetaCyc_GCZK_7197_MONOMER